Arnold2014_fum2_Cold_Loopless_Cyclic_Nmin (HAHerrmann/FluxSamplingCol0Fum2): isoleucine synthesis
Organism: Arabidopsis thaliana
6 reactions and 9 genes.

1. Thr dehydratase (ThrDA_h), EC 4.3.1.19
   Threonine -> Ammonia + 2-Oxobutanoate  (chloroplast)
   Genes: 4*(OMR1 [AT3G10050]) Closed in the default model.

2. AL synthase (ALS2_h), EC 2.2.1.6
   2-Oxobutanoate + 2-(alpha-Hydroxyethyl)thiamine diphosphate -> 2-Aceto-2-hydroxybutanoate + ThPP, Thiamine pyrophosphate  (chloroplast)
   Genes: 2*(CSR1 [AT3G48560]) Closed in the default model.

3. Ketol-acid reductoisomerase (KARI1_h), EC 1.1.1.86
   2-Aceto-2-hydroxybutanoate -> (R)-3-Hydroxy-3-methyl-2-oxopentanoate  (chloroplast)
   Genes: AT3G58610 Closed in the default model.

4. Ketol-acid reductoisomerase (KARI2_h), EC 1.1.1.86
   H+, proton + (R)-3-Hydroxy-3-methyl-2-oxopentanoate + NADPH -> NADP+ + 2,3-Dihydroxy-3-methylpentanoate  (chloroplast)
   Genes: AT3G58610 Closed in the default model.

5. DH-acid dehydratase (DHADA1_h), EC 4.2.1.9
   2,3-Dihydroxy-3-methylpentanoate -> 3-Methyl-2-oxopentanoate + H2O, water  (chloroplast)
   Genes: AT3G23940 Closed in the default model.

6. B.-chain-aa transaminase (BAATA1_h), EC 2.6.1.42
   Glutamate + 3-Methyl-2-oxopentanoate -> alpha-Ketoglutarate, 2-Oxoglutarate + Isoleucine  (chloroplast)
   Genes: BCAT3 [AT3G49680] or BCAT-2 [AT1G10070] or ATBCAT-5 [AT5G65780] Closed in the default model.

Genes: 4*, OMR1, 2*, CSR1, AT3G58610, AT3G23940, BCAT3, BCAT-2, ATBCAT-5